Cardiolipin Biosynthesis CL(a-13:0/i-16:0/i-24:0/i-22:0)[rac] (PW601469)

Organism: Bos taurus
Category: Metabolic
Propagated by homology from PW456243

Description
Cardiolipin (CL) is an important component of the inner mitochondrial membrane where it constitutes about 20% of the total lipid composition. It is essential for the optimal function of numerous enzymes that are involved in mitochondrial energy metabolism (Wikipedia). Cardiolipin biosynthesis occurs mainly in the mitochondria, but there also exists an alternative synthesis route for CDP-diacylglycerol that takes place in the endoplasmic reticulum. This second route may supplement this pathway. All membrane-localized enzymes are coloured dark green in the image. First, dihydroxyacetone phosphate (or glycerone phosphate) from glycolysis is used by the cytosolic enzyme glycerol-3-phosphate dehydrogenase [NAD(+)] to synthesize sn-glycerol 3-phosphate. Second, the mitochondrial outer membrane enzyme glycerol-3-phosphate acyltransferase esterifies an acyl-group to the sn-1 position of sn-glycerol 3-phosphate to form 1-acyl-sn-glycerol 3-phosphate (lysophosphatidic acid or LPA). Third, the enzyme 1-acyl-sn-glycerol-3-phosphate acyltransferase converts LPA into phosphatidic acid (PA or 1,2-diacyl-sn-glycerol 3-phosphate) by esterifying an acyl-group to the sn-2 position of the glycerol backbone. PA is then transferred to the inner mitochondrial membrane to continue cardiolipin synthesis. Fourth, magnesium-dependent phosphatidate cytidylyltransferase catalyzes the conversion of PA into CDP-diacylglycerol. Fifth, CDP-diacylglycerol--glycerol-3-phosphate 3-phosphatidyltransferase synthesizes phosphatidylglycerophosphate (PGP). Sixth, phosphatidylglycerophosphatase and protein-tyrosine phosphatase dephosphorylates PGP to form phosphatidylglycerol (PG). Last, cardiolipin synthase catalyzes the synthesis of cardiolipin by transferring a phosphatidyl group from a second CDP-diacylglycerol to PG. It requires a divalent metal cation cofactor.

Reactions among these elements
1. Dihydroxyacetone phosphate + NADH => Glycerol 3-phosphate + NAD; enzyme: Glycerol-3-phosphate dehydrogenase [NAD(+)], cytoplasmic (GPD1)
2. Anteisotridecanoyl-CoA + Glycerol 3-phosphate => Coenzyme A + LysoPA(a-13:0/0:0); enzyme: Glycerol-3-phosphate acyltransferase
3. LysoPA(a-13:0/0:0) + Isohexadecanoyl-CoA => PA(a-13:0/i-16:0) + Coenzyme A; enzyme: 1-Acyl-sn-glycerol-3-phosphate acyltransferase epsilon
4. Cytidine triphosphate + PA(a-13:0/i-16:0) => Pyrophosphate + CDP-DG(a-13:0/i-16:0); enzyme: Phosphatidate cytidylyltransferase 2
5. CDP-DG(a-13:0/i-16:0) + Glycerol 3-phosphate => PGP(a-13:0/i-16:0) + Cytidine monophosphate; enzyme: CDP-diacylglycerol--glycerol-3-phosphate 3-phosphatidyltransferase, mitochondrial

Proteins
Glycerol-3-phosphate dehydrogenase [NAD(+)], cytoplasmic (GPD1, Q5EA88); Glycerol-3-phosphate dehydrogenase [NAD(+)], cytoplasmic (GPD1, Q2HJE6); Phosphatidate cytidylyltransferase 2 (CDS2, A0JNC1); CDP-diacylglycerol--glycerol-3-phosphate 3-phosphatidyltransferase, mitochondrial (PGS1, Q2KJ28); Glycerol-3-phosphate acyltransferase; 1-Acyl-sn-glycerol-3-phosphate acyltransferase epsilon; Phosphatidylglycerophosphatase and protein-tyrosine phosphatase 1; Cardiolipin synthase

Genes in the diagram
GPAM, AGPAT4, PTPMT1, CRLS1

Metabolites
Anteisotridecanoyl-CoA; CDP-DG(a-13:0/i-16:0); CDP-DG(i-24:0/i-22:0); Coenzyme A; Cytidine monophosphate; Cytidine triphosphate; Dihydroxyacetone phosphate; Glycerol 3-phosphate; Hydrogen Ion; Isohexadecanoyl-CoA; LysoPA(a-13:0/0:0); NAD; NADH; PA(a-13:0/i-16:0); PG(16:0/16:0); PGP(a-13:0/i-16:0); Phosphate; Pyrophosphate; Water